Organism: Rattus norvegicus
Category: Metabolic

Reactions and transport:
1. NADH + Dihydroxyacetone phosphate + Hydrogen Ion => NAD + Glycerol 3-phosphate; catalyst: Glycerol-3-phosphate dehydrogenase [NAD(+)], cytoplasmic (Gpd1l)
2. Palmityl-CoA + Glycerol 3-phosphate => Coenzyme A + LPA(16:0/0:0); catalyst: Glycerol-3-phosphate acyltransferase 2, mitochondrial (Gpat2)
3. Transport: LPA(16:0/0:0) [Mitochondrial Outer Membrane] => LPA(16:0/0:0) [Endoplasmic Reticulum Membrane]
4. LPA(16:0/0:0) + Stearidonoyl-CoA => Coenzyme A + PA(16:0/18:4(6Z,9Z,12Z,15Z)); catalyst: 1-acylglycerol-3-phosphate O-acyltransferase 1
5. PA(16:0/18:4(6Z,9Z,12Z,15Z)) + Water => DG(16:0/18:4(6Z,9Z,12Z,15Z)/0:0) + Phosphate; catalyst: Lipin 2
6. DG(16:0/18:4(6Z,9Z,12Z,15Z)/0:0) + Stearidonoyl-CoA => Coenzyme A + TG(16:0/18:4(6Z,9Z,12Z,15Z)/18:4(6Z,9Z,12Z,15Z)); catalyst: Diacylglycerol O-acyltransferase (Dgat1)

Linked pathways:
Glycolysis via Dihydroxyacetone phosphate

Proteins:
Glycerol-3-phosphate dehydrogenase [NAD(+)] (Gpd1l, D3ZAP9); Glycerol-3-phosphate acyltransferase 2, mitochondrial (Gpat2, D3ZI76); 1-acylglycerol-3-phosphate O-acyltransferase 1; Lipin 2; Diacylglycerol O-acyltransferase 1 (Dgat1, Q9ERM3)

Metabolites:
Coenzyme A; DG(16:0/18:4(6Z,9Z,12Z,15Z)/0:0); Dihydroxyacetone phosphate; Glycerol 3-phosphate; Hydrogen Ion; LPA(16:0/0:0); NAD; NADH; PA(16:0/18:4(6Z,9Z,12Z,15Z)); Palmityl-CoA; Phosphate; Stearidonoyl-CoA; TG(16:0/18:4(6Z,9Z,12Z,15Z)/18:4(6Z,9Z,12Z,15Z)); Water

Summary:
A triglyceride (TG, triacylglycerol, TAG, or triacylglyceride) is an ester derived from glycerol and three fatty acids. Triglycerides are the main constituents of body fat in humans and other animals, as well as vegetable fat. They are also present in the blood to enable the bidirectional transference of adipose fat and blood glucose from the liver, and are a major component of human skin oils (Wikipedia). De novo biosynthesis of triglycerides is also known as the phosphatidic acid pathway, and it is mainly associated with the liver and adipose tissue. All membrane-localized enzymes are coloured dark green in the image. First, dihydroxyacetone phosphate (or glycerone phosphate) from glycolysis is used by the cytosolic enzyme glycerol-3-phosphate dehydrogenase [NAD(+)] to synthesize sn-glycerol 3-phosphate. Second, the mitochondrial outer membrane enzyme glycerol-3-phosphate acyltransferase esterifies an acyl-group to the sn-1 position of sn-glycerol 3-phosphate to form 1-acyl-sn-glycerol 3-phosphate (lysophosphatidic acid or LPA). The next three steps are localized to the endoplasmic reticulum membrane. The enzyme 1-acyl-sn-glycerol-3-phosphate acyltransferase converts LPA into phosphatidic acid (1,2-diacyl-sn-glycerol 3-phosphate) by esterifying an acyl-group to the sn-2 position of the glycerol backbone. Next, magnesium-dependent phosphatidate phosphatase catalyzes the conversion of phosphatidic acid into diacylglycerol. Last, the enzyme diacylglycerol O-acyltransferase synthesizes triacylglycerol from diacylglycerol and a fatty acyl-CoA.

Pathway: De Novo Triacylglycerol Biosynthesis TG(16:0/18:4(6Z,9Z,12Z,15Z)/18:4(6Z,9Z,12Z,15Z)) (SMP0089314, PW090334)